SRR9222120.asm1 (Gibbons-Lab/2021_microbiome_course_data): Lysine biosynthesis
Organism: an organism or community that the file does not name
4 reactions and 5 genes.
The model file names no subsystems; reactions are grouped by the subsystem or pathway that their identifiers have in BiGG, VMH, KEGG or MetaCyc, so a group may be only a fragment of its pathway.

reaction | equation | compartment | EC | gene rule | PMID
DHDPRx_r: Dihydrodipicolinate reductase (NADH) reversible | 2,3-Dihydrodipicolinate + H+ + Nicotinamide adenine dinucleotide - reduced => Nicotinamide adenine dinucleotide + 2,3,4,5-Tetrahydrodipicolinate | cytosol | 1.3.1.26 | k141_150_23 | -
THPAT: L-2,3,4,5-tetrahydrodipicolinate N2-acetyltransferase | Acetyl-CoA + H2O + 2,3,4,5-Tetrahydrodipicolinate <=> Coenzyme A + N-Acetyl-L-2-amino-6-oxopimelate | cytosol | 2.3.1.-, 2.3.1.89 | k141_150_22 | -
ADAPAT: E N-acetyl-L,L-diaminopimelate aminotransferase | L-Glutamate + N-Acetyl-L-2-amino-6-oxopimelate <=> 2-Oxoglutarate + N6-Acetyl-LL-2,6-diaminoheptanedioate | cytosol | 2.6.1.- | k141_144_18 | -
DAPDA: N-acetyl-L,L-diaminopimelate deacetylase | H2O + N6-Acetyl-LL-2,6-diaminoheptanedioate <=> LL-2,6-Diaminoheptanedioate + Acetate | cytosol | 3.5.1.47 | k141_13_4 or k141_73_73 | -

Genes: k141_144_18, k141_13_4, k141_73_73, k141_150_23, k141_150_22